SRR9219977.asm1 (Gibbons-Lab/2021_microbiome_course_data): Glycine and Serine Metabolism
Organism: an organism or community that the file does not name
11 reactions and 15 genes.
The model file names no subsystems; reactions are grouped by the subsystem or pathway that their identifiers have in BiGG, VMH, KEGG or MetaCyc, so a group may be only a fragment of its pathway.

1. (S)-alpha-hydroxyglutarate dehydrogenase (AHGDx), EC 1.1.1.272, 1.1.1.399
   (S)-2-Hydroxyglutarate + Nicotinamide adenine dinucleotide ⇌ 2-Oxoglutarate + H+ + Nicotinamide adenine dinucleotide - reduced  (cytosol)
   Genes: k141_253_139

2. Glycerate kinase (GLYCK2), EC 2.7.1.165, 2.7.1.31
   ATP + (R)-Glycerate → D-Glycerate 2-phosphate + ADP + H+  (cytosol)
   Genes: k141_253_232

3. Homoserine dehydrogenase  NADH   irreversible (HSDxi), EC 1.1.1.3
   L-Aspartate 4-semialdehyde + H+ + Nicotinamide adenine dinucleotide - reduced → L-Homoserine + Nicotinamide adenine dinucleotide  (cytosol)
   Genes: k141_324_92

4. Phosphoglycerate dehydrogenase (PGCD), EC 1.1.1.95
   3-Phospho-D-glycerate + Nicotinamide adenine dinucleotide → 3-Phosphohydroxypyruvate + H+ + Nicotinamide adenine dinucleotide - reduced  (cytosol)
   Genes: k141_114_554 or k141_253_139 or k141_448_182

5. Phosphoserine transaminase (PSERT), EC 2.6.1.52
   3-Phosphohydroxypyruvate + L-Glutamate → 2-Oxoglutarate + O-Phospho-L-serine  (cytosol)
   Genes: k141_448_102

6. Phosphoserine phosphatase (L-serine) (PSP_L), EC 3.1.3.3
   H2O + O-Phospho-L-serine → Phosphate + L-Serine  (cytosol)
   Genes: k141_114_90 or k141_255_59 or (k141_114_90 and k141_277_57)

7. Glycine hydroxymethyltransferase, reversible (GHMT2r), EC 2.1.2.1
   L-Serine + 5,6,7,8-Tetrahydrofolate ⇌ Glycine + H2O + 5,10-Methylenetetrahydrofolate  (cytosol)
   Genes: k141_114_479

8. L-serine deaminase (SERD_L), EC 4.3.1.15, 4.3.1.17, 4.3.1.19
   L-Serine → Ammonium + Pyruvate  (cytosol)
   Genes: k141_114_209 or k141_318_4

9. Phospho-L-serine phosphatase (periplasmic) (PSP_Lpp), EC 3.1.3.3
   H2O + O-Phospho-L-serine → Phosphate + L-Serine  (periplasm)
   Genes: k141_351_18

10. D-serine deaminase (SERD_D), EC 4.3.1.18
   D-Serine → Ammonium + Pyruvate  (cytosol)
   Genes: k141_114_209

11. L-threonine dehydrogenase (THRD), EC 1.1.1.103
   Nicotinamide adenine dinucleotide + L-Threonine → L-2-Amino-3-oxobutanoate + H+ + Nicotinamide adenine dinucleotide - reduced  (cytosol)
   Genes: k141_114_382 or k141_448_83